Cardiolipin Biosynthesis CL(i-14:0/17:0/18:0/i-21:0) (SMP0317468)

Organism: Mus musculus
Category: Metabolite Pathway / Metabolic

Reactions among these elements
1. Dihydroxyacetone phosphate + NADH => Glycerol 3-phosphate + NAD; enzyme: Glycerol-3-phosphate dehydrogenase [NAD(+)], cytoplasmic (Gpd1)
2. Isotetradecanoyl-CoA + Glycerol 3-phosphate => Coenzyme A + LysoPA(i-14:0/0:0); enzyme: Glycerol-3-phosphate acyltransferase

Proteins
Glycerol-3-phosphate dehydrogenase [NAD(+)], cytoplasmic (Gpd1, P13707); Glycerol-3-phosphate dehydrogenase [NAD(+)], cytoplasmic (Gpd1, Q5DTS5); 1-Acyl-sn-glycerol-3-phosphate acyltransferase epsilon (Agpat5, Q9D1E8); 1-acyl-sn-glycerol-3-phosphate acyltransferase epsilon (Agpat5, Q8CGN6); Phosphatidate cytidylyltransferase 2 (Cds2, Q99L43); Phosphatidate cytidylyltransferase 2 (Cds2, Q6NSU1); CDP-diacylglycerol--glycerol-3-phosphate 3-phosphatidyltransferase, mitochondrial (Pgs1, Q8BHF7); CDP-diacylglycerol--glycerol-3-phosphate 3-phosphatidyltransferase, mitochondrial (Pgs1, Q8R4R7); Phosphatidylglycerophosphatase and protein-tyrosine phosphatase 1 (Ptpmt1, Q66GT5); Phosphatidylglycerophosphatase and protein-tyrosine phosphatase 1 (Ptpmt1, Q9D622); Glycerol-3-phosphate acyltransferase; Cardiolipin synthase

Genes in the diagram
Gpam, Crls1

Metabolites
Coenzyme A; Cytidine monophosphate; Cytidine triphosphate; Dihydroxyacetone phosphate; Glycerol 3-phosphate; Heptadecanoyl-CoA; Hydrogen Ion; Isotetradecanoyl-CoA; LysoPA(i-14:0/0:0); NAD; NADH; PG(16:0/16:0); Phosphate; Pyrophosphate; Water

Description
Cardiolipin (CL) is an important component of the inner mitochondrial membrane where it constitutes about 20% of the total lipid composition. It is essential for the optimal function of numerous enzymes that are involved in mitochondrial energy metabolism (Wikipedia). Cardiolipin biosynthesis occurs mainly in the mitochondria, but there also exists an alternative synthesis route for CDP-diacylglycerol that takes place in the endoplasmic reticulum. This second route may supplement this pathway. All membrane-localized enzymes are coloured dark green in the image. First, dihydroxyacetone phosphate (or glycerone phosphate) from glycolysis is used by the cytosolic enzyme glycerol-3-phosphate dehydrogenase [NAD(+)] to synthesize sn-glycerol 3-phosphate. Second, the mitochondrial outer membrane enzyme glycerol-3-phosphate acyltransferase esterifies an acyl-group to the sn-1 position of sn-glycerol 3-phosphate to form 1-acyl-sn-glycerol 3-phosphate (lysophosphatidic acid or LPA). Third, the enzyme 1-acyl-sn-glycerol-3-phosphate acyltransferase converts LPA into phosphatidic acid (PA or 1,2-diacyl-sn-glycerol 3-phosphate) by esterifying an acyl-group to the sn-2 position of the glycerol backbone. PA is then transferred to the inner mitochondrial membrane to continue cardiolipin synthesis. Fourth, magnesium-dependent phosphatidate cytidylyltransferase catalyzes the conversion of PA into CDP-diacylglycerol. Fifth, CDP-diacylglycerol--glycerol-3-phosphate 3-phosphatidyltransferase synthesizes phosphatidylglycerophosphate (PGP). Sixth, phosphatidylglycerophosphatase and protein-tyrosine phosphatase dephosphorylates PGP to form phosphatidylglycerol (PG). Last, cardiolipin synthase catalyzes the synthesis of cardiolipin by transferring a phosphatidyl group from a second CDP-diacylglycerol to PG. It requires a divalent metal cation cofactor.

References
PMID 3027100, PMID 3755721, PMID 3015943, PMID 1721057, PMID 16682971, PMID 16141072